One subsystem of 548.605 (emmamglass/ProbioticsAndWomensHealth), a genome-scale metabolic model of Klebsiella aerogenes: 10 reactions and 19 genes.
The model file names no subsystems; reactions are grouped by the subsystem or pathway that their identifiers have in BiGG, VMH, KEGG or MetaCyc, so a group may be only a fragment of its pathway.
Gene identifiers with a prefix, such as eae:EAE_12540, appear to be sequence matches in KEGG and can belong to other species.

reaction | equation | compartment | EC | gene rule | PMID
5-Amino-6-(5-Phosphoribitylamino)Uracil:Nadp+ 1'-Oxidoreductase | 5-Amino-6--5-phosphoribitylaminouracil + NADP ⇌ NADPH + H+ + 5-Amino-6--5-phosphoribosylaminouracil | cytosol | 1.1.1.193 | eae:EAE_12540 | -
5-amino-6-(5-phosphoribitylamino)uracil phosphatase | H2O + 5-Amino-6--5-phosphoribitylaminouracil → 4--1-D-Ribitylamino-5-aminouracil + Phosphate | cytosol | 3.1.3.-, 3.1.3.104 | bco:Bcell_4192 or eae:EAE_07905 or cml:BN424_1506 or bag:Bcoa_0368 or grc:GI584_04665 or eae:EAE_14810 or erm:EYR00_04730 | -
5-amino-6-(D-ribitylamino)uracil butanedionetransferase | 4--1-D-Ribitylamino-5-aminouracil + 3-4-dihydroxy-2-butanone4-phosphate → 6-7-Dimethyl-8--1-D-ribityllumazine + 2 H2O + Phosphate + H+ | cytosol | 2.5.1.78 | eco:b0415 | -
6,7-Dimethyl-8-(1-D-ribityl)lumazine:6,7-dimethyl-8-(1-D-ribityl) | H+ + 2 6-7-Dimethyl-8--1-D-ribityllumazine → Riboflavin + 4--1-D-Ribitylamino-5-aminouracil | cytosol | 2.5.1.9 | eae:EAE_17765 | -
ATP:riboflavin 5'-phosphotransferase | ATP + Riboflavin ⇌ ADP + FMN | cytosol | 2.7.1.26 | sbr:SY1_23010 or eae:EAE_10840 | -
ATP:FMN adenylyltransferase | ATP + FMN → PPi + FAD | cytosol | 2.7.7.2 | sbr:SY1_23010 or eae:EAE_10840 | -
Fmn Hydrolase | H2O + FMN → Phosphate + H+ + Riboflavin | cytosol | 3.1.3.-, 3.1.3.102, 3.1.3.2 | eae:EAE_07905 or eae:EAE_02525 or ear:CCG32298 or ear:CCG33456 or eae:EAE_21680 or eae:EAE_14810 or erm:EYR00_04730 | -
3,4-Dihydroxy-2-butanone 4-phosphate synthase | D-Ribulose5-phosphate → 3-4-dihydroxy-2-butanone4-phosphate + Formate + H+ | cytosol | 4.1.99.12 | eae:EAE_03615 | -
GTP 7,8-8,9-dihydrolase (diphosphate-forming) | 3 H2O + GTP → PPi + Formate + 3 H+ + 2,5-Diamino-6-(5'-phosphoribosylamino)-4-pyrimidineone | cytosol | 3.5.4.25 | arn:CGK93_10245 or eae:EAE_21325 | -
2,5-Diamino-6-hydroxy-4-(5-phosphoribosylamino)-pyrimidine 2-aminohydrolase | 2,5-Diamino-6-(5'-phosphoribosylamino)-4-pyrimidineone + H2O + H+ → 5-Amino-6--5-phosphoribosylaminouracil + NH3 | cytosol | 3.5.4.26 | eae:EAE_12540 | -

Subsystem: Riboflavin metabolism